Reactions with no subsystem in an organism or community that the file does not name (part 3 of 3)
Subsystem of allOutput (diCenzo-GC/S_meliloti_pSymA_swapping), a genome-scale metabolic model of an organism or community that the file does not name. It holds 453 reactions and 366 genes.

279. 7-methyl-trans-oct-2-enoyl-ACP:NAD+ oxidoreductase (A-specific), EC 1.3.1.0
   H+ + NADH + 7-methyl-trans-oct-2-enoyl-ACP => NAD + 7-methyl-octanoyl-ACP  (cytosol)
   Genes: smc00005 or smc00326

280. 2-methylpropionyl-ACP:malonyl-[acyl-carrier-protein] C-acyltransferase (decarboxylating), EC 2.3.1.0
   H+ + Malonyl-acyl-carrierprotein- + isobutyryl-ACP => CO2 + ACP + 4-methyl-3-oxo-pentanoyl-ACP  (cytosol)
   Genes: (smc01785 and (smc00574 or smc04273 or smc04275)) or smc00327

281. 4-methyl-3-oxo-pentanoyl-ACP:NADP+ oxidoreductase, EC 1.1.1.0
   H+ + NADPH + 4-methyl-3-oxo-pentanoyl-ACP <=> NADP + 4-methyl-3-hydroxy-pentanoyl-ACP  (cytosol)
   Genes: smc02522 or smc00778 or smc00264 or smb20871 or sma1629 or sma1398 or smc02037 or smc00372 or smc01157 or smc00136 or smc01571 or sma2019 or smc00572 or smc04391 or smc02041 or smb21474 or sma2165 or sma1367 or smb20210 or smc01991 or sma1629 or smc00268 or smc00880

282. 4-methyl-3-hydroxy-pentanoyl-ACP hydro-lyase, EC 4.2.1.0
   4-methyl-3-hydroxy-pentanoyl-ACP <=> H2O + 4-methyl-trans-pent-2-enoyl-ACP  (cytosol)
   Genes: smc02092 or smc04277

283. 4-methyl-trans-pent-2-enoyl-ACP:NADP+ oxidoreductase (A-specific), EC 1.3.1.0
   H+ + NADPH + 4-methyl-trans-pent-2-enoyl-ACP => NADP + 4-methyl-pentanoyl-ACP  (cytosol)
   Genes: smb20493

284. 4-methyl-trans-pent-2-enoyl-ACP:NAD+ oxidoreductase (A-specific), EC 1.3.1.0
   H+ + NADH + 4-methyl-trans-pent-2-enoyl-ACP => NAD + 4-methyl-pentanoyl-ACP  (cytosol)
   Genes: smc00005 or smc00326

285. 5-methyl-3-oxo-hexanoyl-ACP:NADP+ oxidoreductase, EC 1.1.1.0
   H+ + NADPH + 5-methyl-3-oxo-hexanoyl-ACP <=> NADP + 5-methyl-3-hydroxy-hexanoyl-ACP  (cytosol)
   Genes: smc02522 or smc00778 or smc00264 or smb20871 or sma1629 or sma1398 or smc02037 or smc00372 or smc01157 or smc00136 or smc01571 or sma2019 or smc00572 or smc04391 or smc02041 or smb21474 or sma2165 or sma1367 or smb20210 or smc01991 or sma1629 or smc00268 or smc00880

286. 5-methyl-3-hydroxy-hexanoyl-ACP hydro-lyase, EC 4.2.1.0
   5-methyl-3-hydroxy-hexanoyl-ACP <=> H2O + 5-methyl-trans-hex-2-enoyl-ACP  (cytosol)
   Genes: smc02092 or smc04277

287. 5-methyl-trans-hex-2-enoyl-ACP:NADP+ oxidoreductase (A-specific), EC 1.3.1.0
   H+ + NADPH + 5-methyl-trans-hex-2-enoyl-ACP => NADP + 5-methyl-hexanoyl-ACP  (cytosol)
   Genes: smb20493

288. 5-methyl-trans-hex-2-enoyl-ACP:NAD+ oxidoreductase (A-specific), EC 1.3.1.0
   H+ + NADH + 5-methyl-trans-hex-2-enoyl-ACP => NAD + 5-methyl-hexanoyl-ACP  (cytosol)
   Genes: smc00005 or smc00326

289. aminopeptidase
   H+ + H2O + met-L-ala-L <=> L-Methionine + L-Alanine  (cytosol)
   Genes: sma1473 or smc02825 or (smb21002 or smc00298) or smc00585 or smc02370

290. aminopeptidase
   H2O + ala-L-Thr-L <=> L-Threonine + L-Alanine  (cytosol)
   Genes: smc02825 or sma1473 or smc02370 or (smb21002 or smc00298) or smc00585

291. aminopeptidase
   H2O + ala-L-glu-L <=> L-Alanine + L-Glutamate  (cytosol)
   Genes: smc02825 or sma1473 or smc02370 or (smb21002 or smc00298) or smc00585

292. (5-Glutamyl)-peptide:amino-acid 5-glutamyltransferase, EC 2.3.2.2
   H+ + L-Glutamate + L-3-Cyanoalanine => CO2 + H2O + gamma-Glutamyl-3-aminopropiononitrile  (cytosol)
   Genes: smb20585

293. aminopeptidase
   H2O + gly-glu-L <=> Glycine + L-Glutamate  (cytosol)
   Genes: smc02825 or sma1473 or smc02370 or (smb21002 or smc00298) or smc00585

294. Hydrogenobyrinate  <=> Hydrogenobyrinate a,c diamide
   2 ATP + H2O + 2 L-Glutamine + Hydrogenobyrinate <=> 2 ADP + PPi + 2 L-Glutamate + Hydrogenobyrinate diamide  (cytosol)
   Genes: smc04282

295. 4-Hydroxy-L-glutamate:2-oxoglutarate aminotransferase, EC 2.6.1.23
   2-Oxoglutarate + 4-Hydroxy-L-glutamate <=> L-Glutamate + 4-Hydroxy-2-oxoglutarate  (cytosol)
   Genes: smc04326 or smc01578 or smc00294 or smc00387 or smc02262 or smb20039 or smc01969 or smc04386

296. 10-Formyltetrahydrofolate:L-glutamate ligase (ADP-forming), EC 6.3.2.12, 6.3.2.17
   ATP + L-Glutamate + 10-Formyltetrahydrofolate => H+ + ADP + Phosphate + 10-Formyl-THF-L-glutamate  (cytosol)
   Genes: smc02763 and smc02763

297. N-methyl-L-glutamate synthase
   H2O + N5-Methyl-L-glutamine <=> L-Glutamate + NH3 + N-Methyl-L-glutamate  (cytosol)
   Genes: smc02610 and smc02611 and smc02612

298. N-methyl glutamate dehydrogenase
   H2O + NADH + N-Methyl-L-glutamate <=> NAD + Formaldehyde + L-Glutamate  (cytosol)
   Genes: smc02605 and smc02606 and smc02607 and smc02608

299. N-acetylglutaminylglutamine amide synthase
   L-Glutamine + N-acetylglutaminylglutamine <=> L-Glutamate + N-acetylglutaminylglutamine amide  (cytosol)
   Genes: smb20481

300. dimethylamine monooxygenase
   H+ + NADH + O2 + (CH3)2NH <=> H2O + NAD + Formaldehyde + Methanamine  (cytosol)
   Genes: smc04150 and smc04151 and smc04152 and smc04153

301. Stachydrine N-demethylation
   H+ + NADH + O2 + Stachydrine <=> H2O + NAD + Formaldehyde + N-methyl-L-proline  (cytosol)
   Genes: sma0751 and sma0752 and sma0753

302. N-methyl-L-proline N-demethylation
   H2O + O2 + N-methyl-L-proline <=> Formaldehyde + H2O2 + L-Proline  (cytosol)
   Genes: smb21570

303. aminopeptidase, EC 3.4.13.18
   H2O + gly-asp-L <=> Glycine + L-Aspartate  (cytosol)
   Genes: smc02825 or sma1473 or smc02370 or (smb21002 or smc00298) or smc00585

304. Gly-Cys aminopeptidase, EC 3.4.11.2
   H2O + Gly-Cys <=> Glycine + L-Cysteine  (cytosol)
   Genes: smc02825 or sma1473 or smc02370 or (smb21002 or smc00298) or smc00585

305. aminopeptidase
   H2O + gly-asn-L <=> Glycine + L-Asparagine  (cytosol)
   Genes: smc02825 or sma1473 or smc02370 or (smb21002 or smc00298) or smc00585

306. Gly-Leu aminopeptidase, EC 3.4.11.2
   H2O + Gly-Leu <=> Glycine + L-Leucine  (cytosol)
   Genes: smc02825 or sma1473 or smc02370 or (smb21002 or smc00298) or smc00585

307. aminopeptidase, EC 3.4.13.18
   H2O + L-alanylglycine <=> Glycine + L-Alanine  (cytosol)
   Genes: smc02825 or sma1473 or smc02370 or (smb21002 or smc00298) or smc00585

308. aminopeptidase, EC 3.4.13.18
   H2O + Gly-Gln <=> Glycine + L-Glutamine  (cytosol)
   Genes: smc02825 or sma1473 or smc02370 or (smb21002 or smc00298) or smc00585

309. Gly-Phe aminopeptidase, EC 3.4.11.2
   H2O + Gly-Phe <=> Glycine + L-Phenylalanine  (cytosol)
   Genes: smc02825 or sma1473 or smc02370 or (smb21002 or smc00298) or smc00585

310. Gly-Try aminopeptidase, EC 3.4.11.2
   H2O + Gly-Tyr <=> Glycine + L-Tyrosine  (cytosol)
   Genes: smc02825 or sma1473 or smc02370 or (smb21002 or smc00298) or smc00585

311. aminopeptidase, EC 3.4.13.18
   H2O + Gly-Met <=> Glycine + L-Methionine  (cytosol)
   Genes: smc02825 or sma1473 or smc02370 or (smb21002 or smc00298) or smc00585

312. thiazole phosphate synthesis
   ATP + L-Cysteine + 1-deoxy-D-xylulose5-phosphate + L-Tyrosine => CO2 + H2O + PPi + L-Alanine + 4-Hydroxy-benzylalcohol + AMP + 4-Methyl-5--2-phosphoethyl-thiazole  (cytosol)
   Genes: smb23463 and smb20617

313. aminopeptidase, EC 3.4.13.18
   H2O + ala-L-asp-L <=> L-Alanine + L-Aspartate  (cytosol)
   Genes: smc02825 or sma1473 or smc02370 or (smb21002 or smc00298) or smc00585

314. aminopeptidase, EC 3.4.13.18
   H2O + Ala-His <=> L-Alanine + L-Histidine  (cytosol)
   Genes: smc02825 or sma1473 or smc02370 or (smb21002 or smc00298) or smc00585

315. aminopeptidase, EC 3.4.13.18
   H2O + Ala-Gln <=> L-Alanine + L-Glutamine  (cytosol)
   Genes: smc02825 or sma1473 or smc02370 or (smb21002 or smc00298) or smc00585

316. N-acetylglutaminylglutamine synthase
   Acetyl-CoA + 2 L-Glutamine <=> H+ + CoA + H2O + N-acetylglutaminylglutamine  (cytosol)
   Genes: smb20482

317. O-Succinyl-L-homoserine succinate-lyase (adding cysteine), EC 2.5.1.48
   Succinate + Cystathionine <=> L-Cysteine + O-Succinyl-L-homoserine  (cytosol)
   Genes: smc02595 or smc01976 or smc01666

318. sulphur atom for Fe_S cluster biogenesis
   L-Cysteine => L-Alanine + S  (cytosol)
   Genes: smc00529

319. Iron sulfur cluster assembly
   4 Fe2+ + 2 S => Iron sulfur cluster  (cytosol)
   Genes: smc01006

320. Symbiosis cofactors
   H+ + ATP + Mg + Pyridoxol + Calomide + hemeO + Oxidized glutathione + Thiamin + Molybdate + Iron sulfur cluster + Homocitrate => Symbiosis cofactors  (cytosol)
   Genes: none (spontaneous)

321. Threonine phosphate synthase
   L-Threonine + ATP <=> ADP + L-Threonine phosphate  (cytosol)
   Genes: unknown gene

322. Lactose galactohydrolase, EC 3.2.1.108, 3.2.1.23
   H2O + LACT <=> D-Glucose + Galactose  (cytosol)
   Genes: smb21655

323. xylose isomerase, EC 5.3.1.5
   D-Glucose <=> D-Fructose  (cytosol)
   Genes: smc03163

324. ATP:D-fructose 6-phosphotransferase, EC 2.7.1.1, 2.7.1.4
   ATP + D-Fructose <=> ADP + D-fructose-6-phosphate  (cytosol)
   Genes: smc02167 or smc02846 or smb21374 or smc02164

325. Pyrophosphate:D-fructose-6-phosphate 1-phosphotransferase, EC 2.7.1.90
   PPi + D-fructose-6-phosphate <=> H+ + Phosphate + D-fructose-1,6-bisphosphate  (cytosol)
   Genes: smc01852

326. D-Glucose-6-phosphate ketol-isomerase, EC 5.3.1.9
   D-glucose-6-phosphate <=> D-fructose-6-phosphate  (cytosol)
   Genes: smc02042

327. D-Mannose-6-phosphate ketol-isomerase, EC 5.3.1.8
   D-mannose-6-phosphate <=> D-fructose-6-phosphate  (cytosol)
   Genes: smc03111

328. Lactulose galactohydrolase, EC 3.2.1.108, 3.2.1.23
   H2O + Lactulose <=> Galactose + D-Fructose  (cytosol)
   Genes: smb21655

329. Psicose isomerase
   D-Psicose <=> D-Fructose  (cytosol)
   Genes: smb20488

330. Methyl beta D galactoside galactohydrolase, EC 3.2.1.108, 3.2.1.23
   H2O + Methyl beta-D-galactoside <=> Galactose + Methane  (cytosol)
   Genes: smb21655

331. iron (III) dicitrate transport via ABC system
   ATP [cytosol] + H2O [cytosol] + fe3 [extracellular space] + 2 Citrate [extracellular space] => H+ [cytosol] + ADP [cytosol] + Phosphate [cytosol] + fe3 [cytosol] + 2 Citrate [cytosol]
   Genes: smb21430

332. Citrate oxaloacetate-lyase ((pro-3S)-CH2COO- -->acetate), EC 4.1.3.6
   Citrate <=> Acetate + Oxaloacetate  (cytosol)
   Genes: smc03793

333. rhizobactin 1021 synthase
   2 Rhizobactin core + Decanoate <=> 2 Acetate + Rhizobactin  (cytosol)
   Genes: sma2339

334. Nod factor backbone deacetylase
   H2O + tetra-GlcNac <=> H+ + Acetate + deacetylated tetra-GlcNac  (cytosol)
   Genes: sma0868

335. Nod factor acetyltransferase
   Acetyl-CoA + deacetylated tetra-GlcNac <=> H+ + CoA + Acetylated, deacetylated tetra-GlcNac  (cytosol)
   Genes: sma0772

336. citrate hydro-lyase, EC 4.2.1.3
   Citrate <=> Isocitrate  (cytosol)
   Genes: smc03846

337. rhizobactin 1021 core synthase
   Citrate + 2 N4-acetyl-N4-hydroxy-1-aminopropane <=> 2 H2O + Rhizobactin core  (cytosol)
   Genes: sma2404 and sma2410

338. 2-Methylpropanoyl-CoA:oxygen 2,3-oxidoreductase, EC 1.3.99.2
   O2 + 2 Isobutyryl-CoA => 2 H2O + 2 Methacrylyl-CoA  (cytosol)
   Genes: sma1400 or smc01639 or sma2091

339. NCAIR synthetase and NCAIR mutase
   ATP + AIR + H2CO3 => H+ + ADP + Phosphate + 5'-Phosphoribosyl-4-carboxy-5-aminoimidazole  (cytosol)
   Genes: smc04001 and smc04002

340. Precorrin 3A + Oxygen <=> Precorrin 3B
   0.5 O2 + Precorrin 3A <=> Precorrin 3B  (cytosol)
   Genes: smc03193

341. 3-Phospho-D-glyceroyl phosphate phosphohydrolase, EC 3.6.1.7
   H2O + 1,3-Bisphospho-D-glycerate => 2 H+ + Phosphate + 3-Phosphoglycerate  (cytosol)
   Genes: smb20590

342. Glycolate oxidase
   Glycolate + 2-Demethylmenaquinone 8 => Glyoxalate + 2-Demethylmenaquinol 8  (cytosol)
   Genes: smc00926 and smc00832 and smc00833

343. aldehyde dehydrogenase (glyoxylate, NAD)
   H2O + NAD + Glyoxalate <=> 2 H+ + NADH + Oxalate  (cytosol)
   Genes: sma0796 or sma0220

344. Glycolate oxidase
   Glycolate + Ubiquinone-8 <=> Glyoxalate + Ubiquinol-8  (cytosol)
   Genes: smc00926 and smc00832 and smc00833

345. NAD kinase (dTTP), EC 2.7.1.23
   NAD + TTP <=> NADP + dTDP  (cytosol)
   Genes: smc01331

346. Lysophospholipase L2 (2-acylglycerophosphoethanolamine, n-C14:1), EC 3.1.1.5
   H2O + 2-Acyl-sn-glycero-3-phosphoethanolamine tetradec-7-enoyl => H+ + Glycerophosphoethanolamine + tetradecenoate  (cytosol)
   Genes: smc04041 or smc02818

347. FACOAL150(ISO), EC 6.2.1.3
   H+ + ATP + CoA + fa3 => PPi + AMP + fa3coa  (cytosol)
   Genes: smc00592 or smc02162 or smc00965 or smc00261

348. Undecaprenyl-diphospho-N-acetylmuramoyl-(N-acetylglucosamine)-, EC 6.3.1.2
   ATP + Undecaprenyl-diphospho-N-acetylmuramoyl--N-acetylglucosamine-L-ala-D-glu-meso-2-6-diaminopimeloyl-D-ala-D-ala + NH3 => H+ + ADP + Phosphate + Undecaprenyl-diphospho-N-acetylmuramoyl-(N-acetylglucosamine)-L-alanyl-D-glutaminyl-meso-2,6-diaminopimeloyl-D-alanyl-D-alanine  (cytosol)
   Genes: smc00948

349. rxn03931, EC 3.7.1.-
   H2O + DKDI => H+ + DKH  (cytosol)
   Genes: smc01166

350. ATP:5-dehydro-2-deoxy-D-gluconate 6-phosphotransferase
   ATP + DKH <=> ADP + DKHP  (cytosol)
   Genes: smc00432 and smc01165

351. Lysophospholipase L2 (2-acylglycerophosphoglycerol, n-C14:1), EC 3.1.1.5
   H2O + 2-Acyl-sn-glycero-3-phosphoglycerol tetradec-7-enoyl => H+ + Glycerophosphoglycerol + tetradecenoate  (cytosol)
   Genes: smc04041 or smc02818

352. Lysophospholipase L1 (2-acylglycerophosphoethanolamine, n-C18:0) (periplasm), EC 3.1.1.5
   H+ + H2O + L-2-Lysophosphatidylethanolamine => Glycerophosphoethanolamine + ocdca  (cytosol)
   Genes: smc04041 or smc02818

353. D-Amino acid dehydrogenase, EC 1.4.99.1
   H2O + FAD + D-Alanine <=> Pyruvate + NH3 + FADH2  (cytosol)
   Genes: smc03265 or smc00797 or smc03200

354. 2-Acetolactate pyruvate-lyase (carboxylating), EC 2.2.1.6
   TPP + ALCTT <=> Pyruvate + 2-Hydroxyethyl-ThPP  (cytosol)
   Genes: smc01431 and smc01430

355. (S)-2-Aceto-2-hydroxybutanoate pyruvate-lyase (carboxylating), EC 2.2.1.6
   2-Oxobutyrate + 2-Hydroxyethyl-ThPP <=> TPP + 2-Aceto-2-hydroxybutanoate  (cytosol)
   Genes: smc01431 and smc01430

356. 2-Acetolactate methylmutase, EC 5.4.99.3
   ALCTT <=> 2-Oxo-3-hydroxyisovalerate  (cytosol)
   Genes: smc04346

357. 2-octaprenyl-6-methoxyphenol hydroxylase
   O2 + 2-Octaprenyl-6-methoxyphenol => H2O + 2-Octaprenyl-6-methoxy-1,4-benzoquinone  (cytosol)
   Genes: smc03804 or smc00316

358. FACOAL160(ISO), EC 6.2.1.3
   H+ + ATP + CoA + fa6 => PPi + AMP + fa6coa  (cytosol)
   Genes: smc00592 or smc02162 or smc00965 or smc00261

359. Dihydrolipoamide:NAD+ oxidoreductase, EC 1.8.1.4
   NAD + Dihydrolipoamide <=> H+ + NADH + Lipoamide  (cytosol)
   Genes: smc02487 or smc03204 or smc01035

360. Sulfate adenyltransferase
   ATP + H2O + GTP + Sulfate <=> PPi + Phosphate + GDP + APS  (cytosol)
   Genes: (smc00091 or sma0855 or smb21223) and (smb21224 or smc00090 or sma0857)

361. APSPTi, EC 1.8.4.10
   trdrd + APS => trdox + Sulfite + AMP  (cytosol)
   Genes: smc00092 and smc00092

362. peptide-methionine:thioredoxin-disulfide S-oxidoreductase, EC 1.8.4.12
   H2O + trdox + Peptide-L-methionine <=> trdrd + Peptide-L-methionine (R)-S-oxide  (cytosol)
   Genes: smc00117 or smc01724 or sma1894

363. cysteine synthase (Thiosulfate), EC 2.5.1.47, 2.5.1.49
   H2S2O3 + trdrd + O-Acetyl-L-serine => Acetate + trdox + Sulfite + L-Cysteine  (cytosol)
   Genes: smc00421 or smc01174

364. FACOAL170(ISO), EC 6.2.1.3
   H+ + ATP + CoA + fa11 => PPi + AMP + fa11coa  (cytosol)
   Genes: smc00592 or smc02162 or smc00965 or smc00261

365. NADH dehydrogenase (demethylmenaquinone-8 & 0 protons), EC 1.6.5.2, 1.6.5.3
   H+ + NADH + 2-Demethylmenaquinone 8 => NAD + 2-Demethylmenaquinol 8  (cytosol)
   Genes: smc04452 or smb20861

366. NG,NG-Dimethyl-L-arginine dimethylamidohydrolase, EC 3.5.3.18
   H2O + NG,NG-Dimethyl-L-arginine => Citrulline + (CH3)2NH  (cytosol)
   Genes: smb21304

367. nitric oxide, NADPH2:oxygen oxidoreductase, EC 1.14.12.17
   NADPH + 2 O2 + 2 NO <=> H+ + NADP + 2 Nitrate  (cytosol)
   Genes: sma1191

368. nitric oxide, NAD(P)H2:oxygen oxidoreductase, EC 1.14.12.17
   NADH + 2 O2 + 2 NO <=> H+ + NAD + 2 Nitrate  (cytosol)
   Genes: sma1191

369. Cystathionine L-homocysteine-lyase (deaminating), EC 4.4.1.8
   H2O + Cystathionine => Homocysteine + Pyruvate + NH3  (cytosol)
   Genes: smc02117

370. FACOAL140(ISO), EC 6.2.1.3
   H+ + ATP + CoA + fa1 => PPi + AMP + fa1coa  (cytosol)
   Genes: smc00592 or smc02162 or smc00965 or smc00261

371. alpha-N-arabinofuranosidase, EC 3.2.1.55
   2 H2O + Arabinan => 3 L-Arabinose  (cytosol)
   Genes: smb20924

372. MECDPDH
   H+ + NADH + 2-C-methyl-D-erythritol2-4-cyclodiphosphate => H2O + NAD + 1-Hydroxy-2-methyl-2-butenyl 4-diphosphate  (cytosol)
   Genes: smc03888

373. R Tartrate carboxy lyase, EC 4.1.1.73
   H+ + Tartrate => CO2 + Glycerate  (cytosol)
   Genes: sma1846 and sma1846

374. guanylate kinase (GMP:dATP)
   GMP + dATP <=> GDP + dADP  (cytosol)
   Genes: smc00577 or smb21170

375. FACOAL150(anteiso), EC 6.2.1.3
   H+ + ATP + CoA + fa4 => PPi + AMP + fa4coa  (cytosol)
   Genes: smc00592 or smc02162 or smc00965 or smc00261

376. 4-amino-5-hydroxymethyl-2-methylpyrimidine synthetase
   H2O + AIR <=> 2 H+ + Phosphate + 0.5 O2 + Toxopyrimidine + Glycolaldehyde  (cytosol)
   Genes: smb20615

377. adenylate kinase (Inorganic triphosphate)
   H+ + AMP + Triphosphate <=> ADP + PPi  (cytosol)
   Genes: smc01288

378. 4a-hydroxytetrahydrobiopterin hydro-lyase, EC 4.2.1.96
   4a-Hydroxytetrahydrobiopterin <=> H2O + Dihydrobiopterin  (cytosol)
   Genes: smc03834

379. rxn00847, EC 1.1.99.8
   Pyrroloquinoline-quinone + Methanol => Formaldehyde + PQQH2  (cytosol)
   Genes: smb20173

380. Ferredoxin:NADP+ oxidoreductase, EC 1.18.1.2
   H+ + NADP + Reducedferredoxin <=> NADPH + Oxidizedferredoxin  (cytosol)
   Genes: smc02122 or sma0811

381. 1L-myo-Inositol-1-phosphate lyase (isomerizing)
   Inositol 1-phosphate <=> D-glucose-6-phosphate  (cytosol)
   Genes: smb20249

382. FACOAL170(anteiso), EC 6.2.1.3
   H+ + ATP + CoA + fa12 => fa12coa + PPi + AMP  (cytosol)
   Genes: smc00592 or smc02162 or smc00965 or smc00261

383. Lysophospholipase L2 (2-acylglycerophosphotidate, n-C14:1), EC 3.1.1.5
   H2O + 2-tetradec-7-enoyl-sn-glycerol 3-phosphate => H+ + Glycerol-3-phosphate + tetradecenoate  (cytosol)
   Genes: smc04041 or smc02818

384. Undecaprenyl-diphospho-N-acetylmuramoyl-(N-acetylglucosamine)-, EC 6.3.1.2
   ATP + NH3 + Undecaprenyl-diphospho-N-acetylmuramoyl-(N-acetylglucosamine)-L-alanyl-D-glutamyl-L-lysyl-D-alanyl-D-alanine => H+ + ADP + Phosphate + Undecaprenyl-diphospho-N-acetylmuramoyl-(N-acetylglucosamine)-L-alanyl-D-glutaminyl-L-lysyl-D-alanyl-D-alanine  (cytosol)
   Genes: smc00948

385. 3-Hydroxy-2-methylpropanoate:NAD+ oxidoreductase, EC 1.1.1.31
   NAD + 3-Hydroxyisobutyrate <=> H+ + NADH + 3-Oxo-2-methylpropanoate  (cytosol)
   Genes: (smb20710 or smb20751) or (smc01638 or smc02227)

386. 2-Methyl-3-oxopropanoate:NAD+ oxidoreductase (CoA-propanoylating), EC 1.2.1.27
   CoA + NAD + 3-Oxo-2-methylpropanoate <=> CO2 + NADH + Propionyl-CoA  (cytosol)
   Genes: smc00781

387. aldehyde dehydrogenase (aminoacetaldehyde, NAD)
   H2O + NAD + Aminoacetaldehyde => Glycine + 2 H+ + NADH  (cytosol)
   Genes: sma0796 or sma0220

388. aminopeptidase
   H2O + gly-pro-L => Glycine + H+ + L-Proline  (cytosol)
   Genes: smc02825 or sma1473 or smc02370 or (smb21002 or smc00298) or smc00585

389. aminopeptidase, EC 3.4.13.18
   H2O + Ala-Leu => L-Alanine + L-Leucine  (cytosol)
   Genes: smc02825 or sma1473 or smc02370 or (smb21002 or smc00298) or smc00585

390. S-adenosylmethione:2-demethylmenaquinone methyltransferase
   2-Demethylmenaquinone 8 + S-Adenosyl-L-methionine => H+ + Menaquinone 8 + S-Adenosyl-homocysteine  (cytosol)
   Genes: smc01155

391. NADH dehydrogenase (menaquinone-8 & 0 protons), EC 1.6.5.3
   H+ + NADH + Menaquinone 8 => NAD + Menaquinol 8  (cytosol)
   Genes: smc04452 or smb20861

392. Glycolate oxidase
   Menaquinone 8 + Glycolate => Menaquinol 8 + Glyoxalate  (cytosol)
   Genes: smc00926 and smc00832 and smc00833

393. dihydroorotic acid (menaquinone-8), EC 1.3.3.1
   Menaquinone 8 + S-Dihydroorotate => Menaquinol 8 + Orotate  (cytosol)
   Genes: smc02245

394. Ferrocytochrome-c:oxygen oxidoreductase, EC 1.7.2.1, 1.9.3.1
   4 H+ + O2 + 4 Cytochrome c2+ <=> 2 H2O + 4 Cytochrome c3+  (cytosol)
   Genes: (sma0769 or sma1213 or sma0617) or smc01983 or (smc00009 or smb20174 or smb21368) or smc01985 or (smc00010 or smb21370) or (sma0766 or sma0615 or sma1216) or (sma0616 or sma1214 or sma0767) or (sma0765 or sma1220 or sma0612) or (smb21370 or smc00013) or smc01982 or smc03941 or smc01984

395. Nitrogen:(NAD) oxidoreductase (N2O-forming), EC 1.7.99.6
   NADH + Nitrous oxide => H2O + NAD + N2  (cytosol)
   Genes: sma1182

396. rxn04132
   H2O + 5-Hydroxyisourate => CO2 + (R)-Allantoin  (cytosol)
   Genes: smb20872 or smb21285

397. rxn04133
   H2O + 5-Hydroxyisourate => CO2 + Allantoin  (cytosol)
   Genes: none (spontaneous)

398. Allantoin amidohydrolase, EC 3.5.2.5
   H2O + Allantoin <=> H+ + Allantoate  (cytosol)
   Genes: sma0552

399. O-Succinylbenzoyl-CoA 1,4-dihydroxy-2-naphthoate-lyase, EC 4.1.3.36
   Succinylbenzoyl-CoA => CoA + 1-4-Dihydroxy-2-naphthoate  (cytosol)
   Genes: unknown gene

400. isochorismate:2-oxoglutarate:cyclodienyltransferase(decarboxylating,, EC 2.5.1.64, 4.1.1.71, 4.1.3.-
   H+ + 2-Oxoglutarate + Isochorismate => CO2 + Pyruvate + SHCHC  (cytosol)
   Genes: unknown gene

401. trans-hexaprenyltranstransferase, EC 2.5.1.-, 2.5.1.30
   Isopentenyldiphosphate + all-trans-Hexaprenyl diphosphate => PPi + all-trans-Heptaprenyl diphosphate  (cytosol)
   Genes: unknown gene

402. rxn12008, EC 2.5.1.-
   Isopentenyldiphosphate + all-trans-Heptaprenyl diphosphate => PPi + Farnesylfarnesylgeraniol  (cytosol)
   Genes: unknown gene

403. Spermidine synthase
   S-Adenosyl-L-methionine + Putrescine => CO2 + Spermidine + 5-Methylthioadenosine  (cytosol)
   Genes: unknown gene

404. LPS heptose kinase I (LPS core synthesis)
   ATP + heptosyl-heptosyl-kdo2-lipidA => ADP + phospho-heptosyl-heptosyl-kdo2-lipidA  (cytosol)
   Genes: unknown gene

405. heptosyltransferase III (LPS core synthesis)
   ADP-L-glycero-D-manno-heptose + phospho-heptosyl-heptosyl-kdo2-lipidA => ADP + heptosyl-phospho-heptosyl-heptosyl-kdo2-lipidA  (cytosol)
   Genes: unknown gene

406. LPS heptose kinase II (LPS core synthesis)
   ATP + heptosyl-phospho-heptosyl-heptosyl-kdo2-lipidA => ADP + phospho-heptosyl-phospho-heptosyl-heptosyl-kdo2-lipidA  (cytosol)
   Genes: unknown gene

407. 3-deoxy-D-manno-octulosonic acid transferase III (LPS core biosynthesis)
   CMP-KDO + phospho-heptosyl-phospho-heptosyl-heptosyl-kdo2-lipidA => CMP + kdo-phospho-heptosyl-phospho-heptosyl-heptosyl-kdo2-lipidA  (cytosol)
   Genes: unknown gene

408. rhamnosyltransferase I (LPS core biosynthesis)
   dTDP-rhamnose + kdo-phospho-heptosyl-phospho-heptosyl-heptosyl-kdo2-lipidA => dTDP + inner core oligosaccharide lipid A  (cytosol)
   Genes: unknown gene

409. glucosyltransferase I (LPS core synthesis)
   UDP-glucose + inner core oligosaccharide lipid A => UDP + glucosyl-inner core oligosaccharide lipid A  (cytosol)
   Genes: smc01222 or smc01221 or smc01220

410. galactosyltransferase I (LPS core synthesis)
   UDP-glucose + glucosyl-inner core oligosaccharide lipid A => UDP + galactosyl-glucosyl-inner core oligosaccharide lipid A  (cytosol)
   Genes: unknown gene

411. glucosyltransferase II (LPS core synthesis)
   UDP-glucose + galactosyl-glucosyl-inner core oligosaccharide lipid A => UDP + glucosyl-galactosyl-glucosyl-inner core oligosaccharide lipid A  (cytosol)
   Genes: smc01222 or smc01221 or smc01220

412. glucosyltransferase III (LPS core synthesis)
   UDP-glucose + glucosyl-galactosyl-glucosyl-inner core oligosaccharide lipid A => UDP + glucosyl-glucosyl-galactosyl-glucosyl-inner core oligosaccharide lipid A  (cytosol)
   Genes: smc01222 or smc01221 or smc01220

413. heptosyltransferase IV (LPS core synthesis)
   glucosyl-glucosyl-galactosyl-glucosyl-inner core oligosaccharide lipid A + ADP-L-glycero-D-manno-heptose => ADP + core oligosaccharide lipid A  (cytosol)
   Genes: unknown gene

414. ATP:adonitol 1-phosphotransferase, EC 2.7.1.27
   ATP + Ribitol <=> ADP + Adonitol 1-phosphate  (cytosol)
   Genes: smc01623

415. Adonitol 1-phosphate dehydrogenase
   NAD + Adonitol 1-phosphate <=> H+ + NADH + L-xylulose 1-phosphate  (cytosol)
   Genes: smc01622

416. L-xylulose 1-phosphate aldolase
   L-xylulose 1-phosphate <=> D-Ribulose 1-phosphate  (cytosol)
   Genes: smc01623

417. Adonitol 1-phosphate dehydrogenase
   H2O + L-arabitol 1-phosphate <=> H+ + ADP + D-Ribulose 1-phosphate  (cytosol)
   Genes: smc01622

418. D-ribulose 1-phosphate phosphatase
   D-Ribulose 1-phosphate <=> Phosphate + D-Ribulose  (cytosol)
   Genes: smc01617

419. ATP:L-arabitol 1-phosphotransferase, EC 2.7.1.27
   ATP + L-Lyxitol <=> ADP + L-arabitol 1-phosphate  (cytosol)
   Genes: smc01623

420. N,N,N-trimethylamine,NADPH:oxygen oxidoreductase
   H+ + NADPH + O2 + (CH3)3N <=> H2O + NADP + (CH3)3NO  (cytosol)
   Genes: smc04149

421. phosphonoacetaldehyde dehydrogenase
   H2O + NAD + Phosphonoacetaldehyde <=> H+ + NADH + Fosfonet  (cytosol)
   Genes: smb21539

422. Malonyl-CoA synthetase
   ATP + CoA + Malonate => PPi + AMP + Malonyl-CoA  (cytosol)
   Genes: sma0150

423. b-ketoacyl synthetase (n-C14:0)
   17 H+ + Acetyl-CoA + 12 NADPH + 6 Malonyl-CoA => 7 CoA + 6 CO2 + 5 H2O + 12 NADP + Myristic acid  (cytosol)
   Genes: smc00327 or smc00574 or smc01785 or smc04273

424. b-ketoacyl synthetase (n-C18:1)
   22 H+ + Acetyl-CoA + 15 NADPH + 8 Malonyl-CoA => 9 CoA + 8 CO2 + octadecenoate + 7 H2O + 15 NADP  (cytosol)
   Genes: smc00327 or smc00574 or smc01785 or smc04273

425. 1,3-diaminopropane monooxygenase
   NADPH + O2 + 1,3-Propanediamine <=> H2O + NADP + N4-hydroxy-1-aminopropane  (cytosol)
   Genes: sma2408

426. N4-hydroxy-1-aminopropane O-acetyltransferase
   Acetyl-CoA + N4-hydroxy-1-aminopropane <=> CoA + N4-acetyl-N4-hydroxy-1-aminopropane  (cytosol)
   Genes: sma2406

427. N-acetylglucosaminyltransferase, disaccharide
   2 UDP-N-acetylglucosamine <=> 2 UDP + di-GlcNac  (cytosol)
   Genes: sma0866

428. N-acetylglucosaminyltransferase, trisaccharide
   UDP-N-acetylglucosamine + di-GlcNac <=> UDP + tri-GlcNac  (cytosol)
   Genes: sma0866

429. N-acetylglucosaminyltransferase, tetrasaccharide
   UDP-N-acetylglucosamine + tri-GlcNac <=> UDP + tetra-GlcNac  (cytosol)
   Genes: sma0866

430. Galactosamine kinase
   ATP + D-Chondrosamine => ADP + D-Galactosamine 6-phosphate  (cytosol)
   Genes: smb21217

431. ATP:erythritol 4-phosphotransferase, EC 2.7.1.27
   ATP + Phycite <=> ADP + D-Erythritol 4-phosphate  (cytosol)
   Genes: smc01623

432. Erythritol 4-phosphate dehydrogenase
   NAD + D-Erythritol 4-phosphate <=> H+ + NADH + D-Erythrulose  (cytosol)
   Genes: smc01620

433. D-erythrulose-1-P dehydrogenase
   NAD + D-Erythrulose <=> H+ + NADH + 3-keto-erythrose-4-phosphate  (cytosol)
   Genes: smc01616

434. 3-keto-erythrose-4-phosphate dehydrogenase
   NAD + 3-keto-erythrose-4-phosphate <=> H+ + NADH + 3-keto-erythronate-4-phosphate  (cytosol)
   Genes: unknown gene

435. uricase, EC 1.7.3.3
   H2O + O2 + Urate => CO2 + H2O2 + Allantoin  (cytosol)
   Genes: smc04388 or smc01534

436. DNA synthesis
   100 ATP + 100 H2O + 18.95 TTP + 18.95 dATP + 31.05 dCTP + 31.05 dGTP => 100 H+ + 100 ADP + 100 PPi + 100 Phosphate + DNA  (cytosol)
   Genes: smc01231 and smc02782 and smc01567 and unknown genes and smc02802 and (smc03788 or sma0892 or smc01375) and (smc00024 or smc01910) and smc01233 and smc02069 and unknown gene and (smc03959 or smb20912) and smc02070 and smc01018 and smc01364 and (smc00617 or smc01167) and smc02905 and smc01461 and smc00415 and smc02496 and unknown gene and smc01878 and smc01761

437. RNA transcription
   121.91 ATP + 100 H2O + 28.09 CTP + 28.09 GTP + 21.91 UTP => 100 H+ + 100 ADP + 100 PPi + 100 Phosphate + RNA  (cytosol)
   Genes: smc02700 and smc01563 and smc01720 and unknown gene and smc01285 and unknown gene and smc03861 and smc00659 and smc01316 and unknown gene and smc02652 and smc01317 and smc02912

438. protein synthesis reaction
   4.2 ATP + 19930 GTP + 582 L-Glutamyl-tRNA-Glu + 1197 L-Alanyl-tRNA + 730 L-Arginyl-tRNA + 263 Asn-tRNA(Asn) + 529 L-Aspartyl-tRNA(Asp) + 93 L-Cysteinyl-tRNA(Cys) + 289 Gln-tRNA(Gln) + 843 Glycyl-tRNA(Gly) + 210 L-Histidyl-tRNA(His) + 546 L-Isoleucyl-tRNA(Ile) + 1015 L-Leucyl-tRNA + 319 L-Lysyl-tRNA + 213 L-Methionyl-tRNA + 393 L-Phenylalanyl-tRNA(Phe) + 501 L-Prolyl-tRNA(Pro) + 578 L-Seryl-tRNA(Ser) + 513 L-Threonyl-tRNA(Thr) + 138 L-Tryptophanyl-tRNA(Trp) + 228 L-Tyrosyl-tRNA(Tyr) + 755 L-Valyl-tRNA(Val) + 30 N-Formylmethionyl-tRNA => 4.2 ADP + 9964 H2O + 19934.2 Phosphate + 19930 GDP + 582 tRNA-Glu + 501 tRNA(Pro) + 1197 tRNA(Ala) + 730 tRNA(Arg) + 263 tRNA(Asn) + 529 tRNA(Asp) + 93 tRNA(Cys) + 289 tRNA(Gln) + 843 tRNA(Gly) + 210 tRNA(His) + 546 tRNA(Ile) + 1015 tRNA(Leu) + 319 tRNA(Lys) + 243 tRNA(Met) + 393 tRNA(Phe) + 578 tRNA(Ser) + 513 tRNA(Thr) + 138 tRNA(Trp) + 228 tRNA(Tyr) + 755 tRNA(Val) + Protein  (cytosol)
   Genes: smc00323 and smc00335 and smc00363 and smc00364 and smc01152 and smc04434 and smc00565 and smc00567 and smc00568 and smc01803 and smc01804 and smc01369 and smc01321 and smc01320 and smc01319 and smc01318 and smc01314 and smc01313 and smc01310 and smc01309 and smc01308 and smc01307 and smc01306 and smc01305 and smc01304 and smc01303 and smc01302 and smc01301 and smc01300 and smc01299 and smc01298 and smc01297 and smc01296 and smc01295 and smc01294 and smc01293 and smc01292 and smc01291 and smc01290 and smc01287 and smc01286 and smc01283 and smc02101 and smc00485 and smc04320 and smc02692 and smc00704 and smc03990 and smc04003 and smc03934 and smc03770 and smc03772 and smc03859 and smc03863 and smc03881 and (smc02676 or smc02675 or smc03222) and (smc02668 or smc02462 or smc03220) and (smc02669 or smc02535 or smc03221)

439. Glucosyltransferase
   UDP-glucose + alpha-D-Galactosyl-diphosphoundecaprenol <=> UDP + EPSI intermediate - 1 galactose 1 glucose  (cytosol)
   Genes: smb20957

440. Glucosyltransferase
   UDP-glucose + EPSI intermediate - 1 galactose 1 glucose <=> UDP + EPSI intermediate - 1 galactose 2 glucose  (cytosol)
   Genes: smb20956

441. Acetyltransferase
   Acetyl-CoA + EPSI intermediate - 1 galactose 2 glucose <=> CoA + EPSI intermediate - 1 galactose 2 glucose 1 acetyl  (cytosol)
   Genes: smb20943

442. Glucosyltransferase
   UDP-glucose + EPSI intermediate - 1 galactose 2 glucose 1 acetyl <=> UDP + EPSI intermediate - 1 galactose 3 glucose 1 acetyl  (cytosol)
   Genes: smb20958

443. Glucosyltransferase
   UDP-glucose + EPSI intermediate - 1 galactose 3 glucose 1 acetyl <=> UDP + EPSI intermediate - 1 galactose 4 glucose 1 acetyl  (cytosol)
   Genes: smb20959

444. Glucosyltransferase
   UDP-glucose + EPSI intermediate - 1 galactose 4 glucose 1 acetyl <=> UDP + EPSI intermediate - 1 galactose 5 glucose 1 acetyl  (cytosol)
   Genes: smb20948

445. Glucosyltransferase
   UDP-glucose + EPSI intermediate - 1 galactose 5 glucose 1 acetyl <=> UDP + EPSI intermediate - 1 galactose 6 glucose 1 acetyl  (cytosol)
   Genes: smb21690

446. Succinyltransferase
   Succinyl-CoA + EPSI intermediate - 1 galactose 6 glucose 1 acetyl <=> UDP + EPSI intermediate - 1 galactose 6 glucose 1 acetyl 1 succinyl  (cytosol)
   Genes: smb20954

447. Glucosyltransferase
   UDP-glucose + EPSI intermediate - 1 galactose 6 glucose 1 acetyl 1 succinyl <=> UDP + EPSI intermediate - 1 galactose 7 glucose 1 acetyl 1 succinyl  (cytosol)
   Genes: unknown gene

448. Pyruvyltransferase
   H2O + Phosphoenolpyruvate + EPSI intermediate - 1 galactose 7 glucose 1 acetyl 1 succinyl <=> H+ + Phosphate + EPSI intermediate - 1 galactose 7 glucose 1 acetyl 1 succinyl 1 pyruvate  (cytosol)
   Genes: smb20949

449. 5,6-dimethylbenzimidazole synthase
   O2 + FMNH2 <=> H2O + D-Erythrose4-phosphate + Dimethylbenzimidazole  (cytosol)
   Genes: smc00166

450. Acetyl-CoA:carbon-dioxide ligase (ADP-forming), EC 6.4.1.2
   Acetyl-CoA + Carboxybiotin-carboxyl-carrier protein => Holo-[carboxylase] + Malonyl-CoA  (cytosol)
   Genes: smc02764 and smc00690

451. biotin-carboxyl-carrier-protein:carbon-dioxide ligase (ADP-forming), EC 6.3.4.14
   ATP + H2CO3 + Holo-[carboxylase] <=> H+ + ADP + Phosphate + Carboxybiotin-carboxyl-carrier protein  (cytosol)
   Genes: smc01345 and smc01344

452. (S)-2-methylbutanoyl-CoA:acceptor 2,3-oxidoreductase, EC 1.3.99.12
   FADH2 + Tiglyl-CoA => FAD + 2-Methylbutyryl-CoA  (cytosol)
   Genes: smb20753

453. (S)-2-methylbutanoyl-CoA:oxygen 2,3-oxidoreductase, EC 1.3.99.2
   O2 + 2 2-Methylbutyryl-CoA => 2 H2O + 2 Tiglyl-CoA  (cytosol)
   Genes: sma1400 or smc01639 or sma2091